One subsystem of Model Exported from COBRA Toolbox (emilpaulitz/PCM), a genome-scale metabolic model of an organism or community that the file does not name: 8 reactions and 2 genes.

1. 2-oxoglutarate:NAD+ 2-oxidoreductase (CoA-succinylating);, EC 1.2.1.105
   alpha-Ketoglutarate, 2-Oxoglutarate + CoA + NAD+ + 0.44804 prot_standard → NADH + Succinyl-CoA + CO2, carbon dioxide  (chloroplast)
   Rhea 27786, 27787; KEGG R08549; MetaNetX MNXR190634
   Note: Evidence and GPR from Uniprot or BRENDA

2. (S)-malate:NAD+ oxidoreductase, EC 1.1.1.37
   Malate + NAD+ + 0.0020638 prot_G00663 → NADH + Oxaloacetate + H+, proton  (chloroplast)
   Genes: ATBla_1_3G43360
   Rhea 21432, 21433; KEGG R00342; MetaNetX MNXR101439

3. (S)-malate:NAD+ oxidoreductase (reversible), EC 1.1.1.37
   NADH + Oxaloacetate + H+, proton + 0.00214358 prot_G00663 → Malate + NAD+  (chloroplast)
   Genes: ATBla_1_3G43360
   Rhea 21432, 21433; KEGG R00342; MetaNetX MNXR101439

4. (S)-malate hydro-lyase (fumarate-forming), EC 4.2.1.2
   Malate + 0.44804 prot_standard → H2O, water + Fumarate  (chloroplast)
   Rhea 12460, 12461; KEGG R01082; MetaNetX MNXR99705
   Note: Imported from aragem model, gpr from Uniprot

5. acetyl-CoA:oxaloacetate C-acetyltransferase (thioester-hydrolysing), EC 2.3.3.1, 2.3.3.3, 2.3.3.5, 2.3.3.16
   H2O, water + [FA0705] CoA 2:0 [Acetyl coenzyme A] + Oxaloacetate + 0.44804 prot_standard → H+, proton + Citrate + CoA  (chloroplast)
   Rhea 16845, 16846; KEGG R00351; MetaNetX MNXR190844

6. citrate hydro-lyase (cis-aconitate-forming), EC 4.2.1.3
   Citrate + 4.73108 prot_G00617 → H2O, water + cis-Aconitate  (chloroplast)
   Genes: ATBla_1_2G13710
   Rhea 10228, 10229; KEGG R01325; MetaNetX MNXR154367

7. (S)-malate hydro-lyase (fumarate-forming) (reversible), EC 4.2.1.2
   H2O, water + Fumarate + 0.44804 prot_standard → Malate  (chloroplast)
   Rhea 12460, 12461; KEGG R01082; MetaNetX MNXR99705
   Note: Imported from aragem model, gpr from Uniprot

8. citrate hydro-lyase (cis-aconitate-forming) (reversible), EC 4.2.1.3
   H2O, water + cis-Aconitate + 4.82206 prot_G00617 → Citrate  (chloroplast)
   Genes: ATBla_1_2G13710
   Rhea 10228, 10229; KEGG R01325; MetaNetX MNXR154367

Genes: ATBla_1_3G43360, ATBla_1_2G13710

Subsystem: MetaCyc:TCA cycle II (plants and fungi)